A KEGG organism pathway
Organism: rtea
The steps and any description are KEGG's general ones. This genome's genes are matched to them by orthology.

Reactions:
(2S,4S)-4-Hydroxy-2,3,4,5-tetrahydrodipicolinate => 2,3,4,5-Tetrahydrodipicolinate. 2,3,4,5-Tetrahydrodipicolinate + NAD+ + H2O <=> (2S,4S)-4-Hydroxy-2,3,4,5-tetrahydrodipicolinate + NADH + H+ (R04198, EC 1.17.1.8). Catalysed by 4-hydroxy-tetrahydrodipicolinate reductase: dapB (HK414_02210).
(2S,4S)-4-Hydroxy-2,3,4,5-tetrahydrodipicolinate => 2,3,4,5-Tetrahydrodipicolinate. 2,3,4,5-Tetrahydrodipicolinate + NADP+ + H2O <=> (2S,4S)-4-Hydroxy-2,3,4,5-tetrahydrodipicolinate + NADPH + H+ (R04199, EC 1.17.1.8). Catalysed by 4-hydroxy-tetrahydrodipicolinate reductase: dapB.
meso-2,6-Diaminoheptanedioate => UDP-N-acetylmuramoyl-L-alanyl-gamma-D-glutamyl-meso-2,6-diaminopimelate. ATP + UDP-N-acetylmuramoyl-L-alanyl-D-glutamate + meso-2,6-Diaminoheptanedioate <=> ADP + Orthophosphate + UDP-N-acetylmuramoyl-L-alanyl-gamma-D-glutamyl-meso-2,6-diaminopimelate (R02788, EC 6.3.2.13). Catalysed by UDP-N-acetylmuramoyl-L-alanyl-D-glutamate--2,6-diaminopimelate ligase: HK414_21145.
UDP-N-acetylmuramoyl-L-alanyl-gamma-D-glutamyl-meso-2,6-diaminopimelate => UDP-N-acetylmuramoyl-L-alanyl-D-glutamyl-6-carboxy-L-lysyl-D-alanyl-D-alanine. ATP + UDP-N-acetylmuramoyl-L-alanyl-gamma-D-glutamyl-meso-2,6-diaminopimelate + D-Alanyl-D-alanine <=> ADP + Orthophosphate + UDP-N-acetylmuramoyl-L-alanyl-D-glutamyl-6-carboxy-L-lysyl-D-alanyl-D-alanine (R04617, EC 6.3.2.10). Catalysed by UDP-N-acetylmuramoyl-tripeptide--D-alanyl-D-alanine ligase: murF (HK414_21140).
L-Homoserine <=> L-Aspartate 4-semialdehyde. L-Homoserine + NAD+ <=> L-Aspartate 4-semialdehyde + NADH + H+ (R01773, EC 1.1.1.3). Catalysed by homoserine dehydrogenase: HK414_17135.
L-Homoserine <=> L-Aspartate 4-semialdehyde. L-Homoserine + NADP+ <=> L-Aspartate 4-semialdehyde + NADPH + H+ (R01775, EC 1.1.1.3). Catalysed by homoserine dehydrogenase: HK414_17135.

This pathway is Lysine biosynthesis - rtea.
KEGG pathway rtea00300
Class: Metabolism > Amino acid metabolism
